Nucleotide metabolism - Escherichia coli K-12 MDS42
KEGG pathway ecok01232
Organism: Escherichia coli K-12 MDS42 (Prokaryotes > Bacteria > Enterobacteria > Escherichia)
Projected from a reference pathway through KEGG orthologs, so not all of it need apply to this organism.
Class: Pathway map

Deoxyribonucleotide biosynthesis, ADP/GDP/CDP/UDP => dATP/dGTP/dCTP/dUTP (module M00053, complete in this genome)
1) ADP => dADP. dADP + Thioredoxin disulfide + H2O <=> Thioredoxin + ADP (R02017, EC 1.17.4.1). Catalysed by ribonucleoside-diphosphate reductase alpha chain: nrdA (ECMDS42_1803), nrdE (ECMDS42_2179); ribonucleoside-diphosphate reductase beta chain: nrdB (ECMDS42_1804), nrdF (ECMDS42_2180).
2) dADP <=> dATP. ATP + dADP <=> ADP + dATP (R01137, EC 2.7.4.6). Catalysed by nucleoside-diphosphate kinase: ndk (ECMDS42_2061).
3) New starting compound: GDP => dGDP. dGDP + Thioredoxin disulfide + H2O <=> GDP + Thioredoxin (R02019, EC 1.17.4.1). Catalysed by ribonucleoside-diphosphate reductase alpha chain: nrdA, nrdE; ribonucleoside-diphosphate reductase beta chain: nrdB, nrdF.
4) dGDP <=> dGTP. ATP + dGDP <=> ADP + dGTP (R01857, EC 2.7.4.6). Catalysed by nucleoside-diphosphate kinase: ndk.
5) New starting compound: CDP => dCDP. dCDP + Thioredoxin disulfide + H2O <=> Thioredoxin + CDP (R02024, EC 1.17.4.1). Catalysed by ribonucleoside-diphosphate reductase alpha chain: nrdA, nrdE; ribonucleoside-diphosphate reductase beta chain: nrdB, nrdF.
6) dCDP <=> dCTP. ATP + dCDP <=> ADP + dCTP (R02326, EC 2.7.4.6). Catalysed by nucleoside-diphosphate kinase: ndk.
7) New starting compound: UDP <=> dUDP. dUDP + Thioredoxin disulfide + H2O <=> Thioredoxin + UDP (R02018, EC 1.17.4.1). Catalysed by ribonucleoside-diphosphate reductase alpha chain: nrdA, nrdE; ribonucleoside-diphosphate reductase beta chain: nrdB, nrdF.
8) dUDP <=> dUTP. ATP + dUDP <=> ADP + dUTP (R02331, EC 2.7.4.6). Catalysed by nucleoside-diphosphate kinase: ndk.

Pyrimidine deoxyribonucleotide biosynthesis, UDP => dTTP (module M00938, complete in this genome)
1) UDP <=> dUDP. Reaction R02018 (nrdA, nrdE, nrdB, nrdF), as in step 7 of module M00053.
2) dUDP <=> dUTP. Reaction R02331 (ndk), as in step 8 of module M00053.
3) dUTP => dUMP. dUTP + H2O <=> dUMP + Diphosphate (R02100, EC 3.6.1.23). Catalysed by dUTP diphosphatase: dut (ECMDS42_3074).
4) dUMP => dTMP. dUMP + 5,10-Methylenetetrahydrofolate <=> Dihydrofolate + dTMP (R02101, EC 2.1.1.45). Catalysed by thymidylate synthase: thyA (ECMDS42_2333).
5) dTMP => dTDP. ATP + dTMP <=> ADP + dTDP (R02094, EC 2.7.4.9). Catalysed by dTMP kinase: tmk (ECMDS42_0919).
6) dTDP <=> dTTP. ATP + dTDP <=> ADP + dTTP (R02093, EC 2.7.4.6). Catalysed by nucleoside-diphosphate kinase: ndk.

Guanine ribonucleotide biosynthesis, IMP => GDP,GTP (module M00050, complete in this genome)
1) IMP => Xanthosine 5'-phosphate. IMP + NAD+ + H2O <=> Xanthosine 5'-phosphate + NADH + H+ (R01130, EC 1.1.1.205). Catalysed by IMP dehydrogenase: guaB (ECMDS42_2051).
2) Xanthosine 5'-phosphate => GMP. ATP + Xanthosine 5'-phosphate + Ammonia <=> AMP + Diphosphate + GMP (R01230, EC 6.3.5.2). Catalysed by GMP synthase (glutamine-hydrolysing): guaA (ECMDS42_2050). Alternatively: ATP + Xanthosine 5'-phosphate + L-Glutamine + H2O <=> AMP + Diphosphate + GMP + L-Glutamate (R01231, EC 6.3.5.2). Catalysed by GMP synthase (glutamine-hydrolysing): guaA.
3) GMP <=> GDP. ATP + GMP <=> ADP + GDP (R00332, EC 2.7.4.8). Catalysed by guanylate kinase: gmk (ECMDS42_3082).
4) GDP <=> GTP. ATP + GDP <=> ADP + GTP (R00330, EC 2.7.4.6). Catalysed by nucleoside-diphosphate kinase: ndk.

Pyrimidine ribonucleotide biosynthesis, UMP => UDP/UTP,CDP/CTP (module M00052, complete in this genome)
1) UMP <=> UDP. ATP + UMP <=> ADP + UDP (R00158, EC 2.7.4.22). Catalysed by uridylate kinase: pyrH (ECMDS42_0158).
2) UDP <=> UTP. ATP + UDP <=> ADP + UTP (R00156, EC 2.7.4.6). Catalysed by nucleoside-diphosphate kinase: ndk.
3) UTP => CTP. ATP + UTP + Ammonia <=> ADP + Orthophosphate + CTP (R00571, EC 6.3.4.2). Catalysed by CTP synthase: pyrG (ECMDS42_2284). Alternatively: ATP + UTP + L-Glutamine + H2O <=> ADP + Orthophosphate + CTP + L-Glutamate (R00573, EC 6.3.4.2). Catalysed by CTP synthase: pyrG.
4) CTP <=> CDP. ATP + CDP <=> ADP + CTP (R00570, EC 2.7.4.6). Catalysed by nucleoside-diphosphate kinase: ndk.

Adenine ribonucleotide degradation, AMP => Urate (module M00958, complete in this genome)
1) AMP => IMP. Reaction R00181. No gene is listed for this step.
2) IMP => Inosine. IMP + H2O <=> Inosine + Orthophosphate (R01126, EC 3.1.3.5, 3.1.3.-). Catalysed by 5'-nucleotidase: nagD (ECMDS42_0531); 5'/3'-nucleotidase: surE (ECMDS42_2249); 5'-nucleotidase / UDP-sugar diphosphatase: ushA (ECMDS42_0379); GMP/IMP 5'-nucleotidase: yrfG (ECMDS42_2845).
3) From the substrate of step 1: AMP => Adenosine. AMP + H2O <=> Adenosine + Orthophosphate (R00183, EC 3.1.3.5). Catalysed by 5'-nucleotidase: nagD; 5'/3'-nucleotidase: surE; 5'-nucleotidase / UDP-sugar diphosphatase: ushA.
4) Adenosine => Inosine. Adenosine + H2O <=> Inosine + Ammonia (R01560, EC 3.5.4.4). Catalysed by adenosine deaminase: add (ECMDS42_1293); purine-nucleoside/S-methyl-5'-thioadenosine phosphorylase / adenosine deaminase: yfiH (ECMDS42_2138).
5) Inosine <=> Hypoxanthine. Inosine + Orthophosphate <=> Hypoxanthine + alpha-D-Ribose 1-phosphate (R01863, EC 2.4.2.1). Catalysed by purine-nucleoside phosphorylase: xapA (ECMDS42_1957); purine-nucleoside phosphorylase: deoD (ECMDS42_3741); purine-nucleoside/S-methyl-5'-thioadenosine phosphorylase / adenosine deaminase: yfiH; purine/pyrimidine-nucleoside phosphorylase: yaiE (ECMDS42_0291).
6) Hypoxanthine => Xanthine. Hypoxanthine + NAD+ + H2O <=> Xanthine + NADH + H+ (R01768, EC 1.17.1.4). Catalysed by xanthine dehydrogenase molybdenum-binding subunit: xdhA (ECMDS42_2366); xanthine dehydrogenase FAD-binding subunit: xdhB (ECMDS42_2367); xanthine dehydrogenase iron-sulfur-binding subunit: xdhC (ECMDS42_2368).
7) Xanthine => Urate. Xanthine + NAD+ + H2O <=> Urate + NADH + H+ (R02103, EC 1.17.1.4). Catalysed by xanthine dehydrogenase molybdenum-binding subunit: xdhA; xanthine dehydrogenase FAD-binding subunit: xdhB; xanthine dehydrogenase iron-sulfur-binding subunit: xdhC.

Adenine ribonucleotide biosynthesis, IMP => ADP,ATP (module M00049, complete in this genome)
1) IMP => N6-(1,2-Dicarboxyethyl)-AMP. GTP + IMP + L-Aspartate <=> GDP + Orthophosphate + N6-(1,2-Dicarboxyethyl)-AMP (R01135, EC 6.3.4.4). Catalysed by adenylosuccinate synthase: purA (ECMDS42_3619).
2) N6-(1,2-Dicarboxyethyl)-AMP => AMP. N6-(1,2-Dicarboxyethyl)-AMP <=> Fumarate + AMP (R01083, EC 4.3.2.2). Catalysed by adenylosuccinate lyase: purB (ECMDS42_0952).
3) AMP <=> ADP. ATP + AMP <=> 2 ADP (R00127, EC 2.7.4.3). Catalysed by adenylate kinase: adk (ECMDS42_0373).
4) ADP <=> ATP. ATP + NDP <=> ADP + Nucleoside triphosphate (R00331, EC 2.7.4.6). Catalysed by nucleoside-diphosphate kinase: ndk.

Guanine ribonucleotide degradation, GMP => Urate (module M00959, complete in this genome)
1) GMP => Guanosine. GMP + H2O <=> Guanosine + Orthophosphate (R01227, EC 3.1.3.5, 3.1.3.-). Catalysed by 5'-nucleotidase: nagD; 5'/3'-nucleotidase: surE; 5'-nucleotidase / UDP-sugar diphosphatase: ushA; GMP/IMP 5'-nucleotidase: yrfG.
2) Guanosine <=> Guanine. Guanosine + Orthophosphate <=> Guanine + alpha-D-Ribose 1-phosphate (R02147, EC 2.4.2.1). Catalysed by purine-nucleoside phosphorylase: xapA; purine-nucleoside phosphorylase: deoD; purine-nucleoside/S-methyl-5'-thioadenosine phosphorylase / adenosine deaminase: yfiH; purine/pyrimidine-nucleoside phosphorylase: yaiE.
3) Guanine => Xanthine. Guanine + H2O <=> Xanthine + Ammonia (R01676, EC 3.5.4.3). Catalysed by guanine deaminase: guaD (ECMDS42_2383).
4) Xanthine => Urate. Reaction R02103 (xdhA, xdhB, xdhC), as in step 7 of module M00958.

Further reactions
AMP => Adenine. AMP + H2O <=> Adenine + D-Ribose 5-phosphate (R00182, EC 3.2.2.4). Catalysed by AMP nucleosidase: amn (ECMDS42_1610); pyrimidine/purine-5'-nucleotide nucleosidase: ygdH (ECMDS42_2300).
Adenine <=> AMP. AMP + Diphosphate <=> Adenine + 5-Phospho-alpha-D-ribose 1-diphosphate (R00190, EC 2.4.2.7). Catalysed by adenine phosphoribosyltransferase: apt (ECMDS42_0368).
Adenine => Hypoxanthine. Adenine + H2O <=> Hypoxanthine + Ammonia (R01244, EC 3.5.4.2). Catalysed by adenine deaminase: ade (ECMDS42_3100).
Hypoxanthine => IMP. IMP + Diphosphate <=> Hypoxanthine + 5-Phospho-alpha-D-ribose 1-diphosphate (R01132, EC 2.4.2.8). Catalysed by hypoxanthine phosphoribosyltransferase: hpt (ECMDS42_0116).
GMP => IMP. IMP + Ammonia + NADP+ <=> GMP + NADPH + H+ (R01134, EC 1.7.1.7). Catalysed by GMP reductase: guaC (ECMDS42_0096).
dGTP => Deoxyguanosine. dGTP + H2O <=> Deoxyguanosine + Triphosphate (R01856, EC 3.1.5.1). Catalysed by dGTPase: dgt (ECMDS42_0147).
dGMP => Deoxyguanosine. dGMP + H2O <=> Deoxyguanosine + Orthophosphate (R01968, EC 3.1.3.5, 3.1.3.89). Catalysed by 5'-nucleotidase: nagD; 5'/3'-nucleotidase: surE; 5'-deoxynucleotidase: yfbR (ECMDS42_1862); 5'-nucleotidase / UDP-sugar diphosphatase: ushA.
Deoxyguanosine <=> Guanine. Deoxyguanosine + Orthophosphate <=> Guanine + 2-Deoxy-D-ribose 1-phosphate (R01969, EC 2.4.2.1). Catalysed by purine-nucleoside phosphorylase: xapA; purine-nucleoside phosphorylase: deoD.
Guanine => GMP. GMP + Diphosphate <=> Guanine + 5-Phospho-alpha-D-ribose 1-diphosphate (R01229, EC 2.4.2.22, 2.4.2.8). Catalysed by hypoxanthine phosphoribosyltransferase: hpt; xanthine phosphoribosyltransferase: gpt (ECMDS42_0227).
dGMP <=> dGDP. ATP + dGMP <=> ADP + dGDP (R02090, EC 2.7.4.8). Catalysed by guanylate kinase: gmk.
CMP => Cytosine. CMP + H2O <=> Cytosine + D-Ribose 5-phosphate (R00510, EC 3.2.2.10). Catalysed by pyrimidine/purine-5'-nucleotide nucleosidase: ygdH.
Cytosine => Uracil. Cytosine + H2O <=> Uracil + Ammonia (R00974, EC 3.5.4.1). Catalysed by cytosine/creatinine deaminase: codA (ECMDS42_0259).
Uracil => UMP. UMP + Diphosphate <=> Uracil + 5-Phospho-alpha-D-ribose 1-diphosphate (R00966, EC 2.4.2.9). Catalysed by uracil phosphoribosyltransferase: upp (ECMDS42_2041).
UMP => Uridine. UMP + H2O <=> Uridine + Orthophosphate (R00963, EC 3.1.3.5, 3.1.3.-). Catalysed by 5'-nucleotidase: nagD; 5'/3'-nucleotidase: surE; pyrimidine 5'-nucleotidase: yjjG (ECMDS42_3730); 5'-nucleotidase / UDP-sugar diphosphatase: ushA.
Uridine => UMP. ATP + Uridine <=> ADP + UMP (R00964, EC 2.7.1.48). Catalysed by uridine kinase: udk (ECMDS42_1647).
UMP => Uracil. UMP + H2O <=> Uracil + D-Ribose 5-phosphate (R12955, EC 3.2.2.10). Catalysed by pyrimidine/purine-5'-nucleotide nucleosidase: ygdH.
Uridine => UMP. GTP + Uridine <=> GDP + UMP (R00968, EC 2.7.1.48). Catalysed by uridine kinase: udk.
Uridine => Uracil. Uridine + H2O <=> Uracil + D-Ribose (R01080, EC 3.2.2.8). Catalysed by pyrimidine-specific ribonucleoside hydrolase: rihA (ECMDS42_0512); ribosylpyrimidine nucleosidase: rihB (ECMDS42_1731); non-specific riboncleoside hydrolase: rihC (ECMDS42_0023).
Uridine <=> Uracil. Uridine + Orthophosphate <=> Uracil + alpha-D-Ribose 1-phosphate (R01876, EC 2.4.2.2, 2.4.2.3). Catalysed by uridine phosphorylase: udp (ECMDS42_3271); purine/pyrimidine-nucleoside phosphorylase: yaiE.
CMP => Cytidine. CMP + H2O <=> Cytidine + Orthophosphate (R00511, EC 3.1.3.5, 3.1.3.-). Catalysed by 5'-nucleotidase: nagD; 5'/3'-nucleotidase: surE; pyrimidine 5'-nucleotidase: yjjG; 5'-nucleotidase / UDP-sugar diphosphatase: ushA.
Cytidine => CMP. ATP + Cytidine <=> ADP + CMP (R00513, EC 2.7.1.48). Catalysed by uridine kinase: udk.
CMP <=> CDP. ATP + CMP <=> ADP + CDP (R00512, EC 2.7.4.25). Catalysed by CMP/dCMP kinase: cmk (ECMDS42_0762).
Cytidine => CMP. GTP + Cytidine <=> GDP + CMP (R00517, EC 2.7.1.48). Catalysed by uridine kinase: udk.
Cytidine => Uridine. Cytidine + H2O <=> Uridine + Ammonia (R01878, EC 3.5.4.5). Catalysed by cytidine deaminase: cdd (ECMDS42_1712).
Cytidine => Cytosine. Cytidine + H2O <=> Cytosine + D-Ribose (R02137, EC 3.2.2.8). Catalysed by pyrimidine-specific ribonucleoside hydrolase: rihA; ribosylpyrimidine nucleosidase: rihB; non-specific riboncleoside hydrolase: rihC.
Cytidine <=> Cytosine. Cytidine + Orthophosphate <=> Cytosine + alpha-D-Ribose 1-phosphate (R02296, EC 2.4.2.2). Catalysed by purine/pyrimidine-nucleoside phosphorylase: yaiE.
dCTP => dCMP. dCTP + H2O <=> dCMP + Diphosphate (R01668, EC 3.6.1.65). Catalysed by (d)CTP diphosphatase: nudG (ECMDS42_1434).
dUMP => dUDP. ATP + dUMP <=> ADP + dUDP (R02098, EC 2.7.4.9). Catalysed by dTMP kinase: tmk.
dUMP => Deoxyuridine. dUMP + H2O <=> Deoxyuridine + Orthophosphate (R02102, EC 3.1.3.5, 3.1.3.89, 3.1.3.-). Catalysed by 5'-nucleotidase: nagD; 5'/3'-nucleotidase: surE; 5'-deoxynucleotidase: yfbR; pyrimidine 5'-nucleotidase: yjjG; 5'-nucleotidase / UDP-sugar diphosphatase: ushA.
Deoxyuridine => dUMP. ATP + Deoxyuridine <=> ADP + dUMP (R02099, EC 2.7.1.21). Catalysed by thymidine kinase: tdk (ECMDS42_1032).
dCMP => Deoxycytidine. dCMP + H2O <=> Deoxycytidine + Orthophosphate (R01664, EC 3.1.3.5, 3.1.3.89, 3.1.3.-). Catalysed by 5'-nucleotidase: nagD; 5'/3'-nucleotidase: surE; 5'-deoxynucleotidase: yfbR; pyrimidine 5'-nucleotidase: yjjG; 5'-nucleotidase / UDP-sugar diphosphatase: ushA.
dCMP <=> dCDP. ATP + dCMP <=> ADP + dCDP (R01665, EC 2.7.4.25). Catalysed by CMP/dCMP kinase: cmk.
Deoxycytidine => Deoxyuridine. Deoxycytidine + H2O <=> Deoxyuridine + Ammonia (R02485, EC 3.5.4.5). Catalysed by cytidine deaminase: cdd.
dCTP => dUTP. dCTP + H2O <=> dUTP + Ammonia (R02325, EC 3.5.4.13). Catalysed by dCTP deaminase: dcd (ECMDS42_1646).
dTMP => Thymidine. dTMP + H2O <=> Thymidine + Orthophosphate (R01569, EC 3.1.3.5, 3.1.3.89, 3.1.3.-). Catalysed by 5'-nucleotidase: nagD; 5'/3'-nucleotidase: surE; 5'-deoxynucleotidase: yfbR; pyrimidine 5'-nucleotidase: yjjG; 5'-nucleotidase / UDP-sugar diphosphatase: ushA.
Thymidine => dTMP. ATP + Thymidine <=> ADP + dTMP (R01567, EC 2.7.1.21). Catalysed by thymidine kinase: tdk.
dTMP => Thymine. dTMP + H2O <=> Thymine + 2-Deoxy-D-ribose 1-phosphate (R12956, EC 3.2.2.10). Catalysed by pyrimidine/purine-5'-nucleotide nucleosidase: ygdH.
Thymidine <=> Thymine. Thymidine + Orthophosphate <=> Thymine + 2-Deoxy-D-ribose 1-phosphate (R01570, EC 2.4.2.2, 2.4.2.4). Catalysed by thymidine phosphorylase: deoA (ECMDS42_3739); purine/pyrimidine-nucleoside phosphorylase: yaiE.
dTTP => dTMP. dTTP + H2O <=> dTMP + Diphosphate (R11323, EC 3.6.1.9, 3.6.1.-). Catalysed by nucleoside triphosphate diphosphatase: mazG (ECMDS42_2285); nucleoside triphosphate pyrophosphatase: yhdE (ECMDS42_2711).
Inosine <=> IMP. ATP + Inosine <=> ADP + IMP (R01131, EC 2.7.1.73). Catalysed by inosine kinase: gsk (ECMDS42_0376).
Adenosine <=> Adenine. Adenosine + Orthophosphate <=> Adenine + alpha-D-Ribose 1-phosphate (R01561, EC 2.4.2.1). Catalysed by purine-nucleoside phosphorylase: xapA; purine-nucleoside phosphorylase: deoD; purine-nucleoside/S-methyl-5'-thioadenosine phosphorylase / adenosine deaminase: yfiH; purine/pyrimidine-nucleoside phosphorylase: yaiE.
Xanthine => Xanthosine 5'-phosphate. Xanthosine 5'-phosphate + Diphosphate <=> Xanthine + 5-Phospho-alpha-D-ribose 1-diphosphate (R02142, EC 2.4.2.22, 2.4.2.8). Catalysed by hypoxanthine phosphoribosyltransferase: hpt; xanthine phosphoribosyltransferase: gpt.
Xanthosine 5'-phosphate => Xanthosine. Xanthosine 5'-phosphate + H2O <=> Xanthosine + Orthophosphate (R02719, EC 3.1.3.5). Catalysed by 5'-nucleotidase: nagD; 5'/3'-nucleotidase: surE; 5'-nucleotidase / UDP-sugar diphosphatase: ushA.
Xanthosine <=> Xanthine. Xanthosine + Orthophosphate <=> Xanthine + alpha-D-Ribose 1-phosphate (R02297, EC 2.4.2.1). Catalysed by purine-nucleoside phosphorylase: xapA; purine-nucleoside phosphorylase: deoD; purine/pyrimidine-nucleoside phosphorylase: yaiE.
ATP => AMP. ATP + H2O <=> AMP + Diphosphate (R00087, EC 3.6.1.9). Catalysed by nucleoside triphosphate diphosphatase: mazG.
ATP => dATP. ATP + Formate <=> dATP + CO2 + H2O (R11634, EC 1.1.98.6). Catalysed by ribonucleoside-triphosphate reductase (formate): nrdD (ECMDS42_3679).
GTP => GMP. GTP + H2O <=> GMP + Diphosphate (R00426, EC 3.6.1.9). Catalysed by nucleoside triphosphate diphosphatase: mazG.
GTP => dGTP. GTP + Formate <=> dGTP + CO2 + H2O (R11633, EC 1.1.98.6). Catalysed by ribonucleoside-triphosphate reductase (formate): nrdD.
UTP => UMP. UTP + H2O <=> UMP + Diphosphate (R00662, EC 3.6.1.9, 3.6.1.-). Catalysed by nucleoside triphosphate diphosphatase: mazG; nucleoside triphosphate pyrophosphatase: yhdE; UTP pyrophosphatase: ygjP (ECMDS42_2554).
UTP => dUTP. UTP + Formate <=> dUTP + CO2 + H2O (R11635, EC 1.1.98.6). Catalysed by ribonucleoside-triphosphate reductase (formate): nrdD.
CTP => CMP. CTP + H2O <=> CMP + Diphosphate (R00515, EC 3.6.1.65, 3.6.1.9, 3.6.1.-). Catalysed by nucleoside triphosphate diphosphatase: mazG; nucleoside triphosphate pyrophosphatase: yhdE; (d)CTP diphosphatase: nudG.
CTP => dCTP. CTP + Formate <=> dCTP + CO2 + H2O (R11636, EC 1.1.98.6). Catalysed by ribonucleoside-triphosphate reductase (formate): nrdD.
Guanosine <=> GMP. ATP + Guanosine <=> ADP + GMP (R01228, EC 2.7.1.73). Catalysed by inosine kinase: gsk.
XTP => Xanthosine 5'-phosphate. XTP + H2O <=> Xanthosine 5'-phosphate + Diphosphate (R02720, EC 3.6.1.66). Catalysed by XTP/dITP diphosphohydrolase: yggV (ECMDS42_2452).
dIDP <=> dITP. ATP + dIDP <=> ADP + dITP (R03530, EC 2.7.4.6). Catalysed by nucleoside-diphosphate kinase: ndk.
dITP => 2'-Deoxyinosine 5'-phosphate. dITP + H2O <=> 2'-Deoxyinosine 5'-phosphate + Diphosphate (R03531, EC 3.6.1.66). Catalysed by XTP/dITP diphosphohydrolase: yggV.
2'-Deoxyinosine 5'-phosphate => Deoxyinosine. 2'-Deoxyinosine 5'-phosphate + H2O <=> Deoxyinosine + Orthophosphate (R12958, EC 3.1.3.5, 3.1.3.89). Catalysed by 5'-nucleotidase: nagD; 5'/3'-nucleotidase: surE; 5'-deoxynucleotidase: yfbR; 5'-nucleotidase / UDP-sugar diphosphatase: ushA.
Deoxyinosine <=> Hypoxanthine. Deoxyinosine + Orthophosphate <=> Hypoxanthine + 2-Deoxy-D-ribose 1-phosphate (R02748, EC 2.4.2.1). Catalysed by purine-nucleoside phosphorylase: xapA; purine-nucleoside phosphorylase: deoD.
XTP => XDP. XTP + H2O <=> XDP + Orthophosphate (R12589, EC 3.6.1.73). Catalysed by inosine/xanthosine triphosphatase: yjjX (ECMDS42_3751).
ITP => IDP. ITP + H2O <=> IDP + Orthophosphate (R00719, EC 3.6.1.73). Catalysed by inosine/xanthosine triphosphatase: yjjX.
IDP <=> ITP. ATP + IDP <=> ADP + ITP (R00722, EC 2.7.4.6). Catalysed by nucleoside-diphosphate kinase: ndk.
dAMP <=> dADP. ATP + dAMP <=> ADP + dADP (R01547, EC 2.7.4.3). Catalysed by adenylate kinase: adk.
dAMP => Deoxyadenosine. dAMP + H2O <=> Deoxyadenosine + Orthophosphate (R02088, EC 3.1.3.5, 3.1.3.89). Catalysed by 5'-nucleotidase: nagD; 5'/3'-nucleotidase: surE; 5'-deoxynucleotidase: yfbR; 5'-nucleotidase / UDP-sugar diphosphatase: ushA.
Deoxyadenosine => Deoxyinosine. Deoxyadenosine + H2O <=> Deoxyinosine + Ammonia (R02556, EC 3.5.4.4). Catalysed by adenosine deaminase: add.
Deoxyadenosine <=> Adenine. Deoxyadenosine + Orthophosphate <=> Adenine + 2-Deoxy-D-ribose 1-phosphate (R02557, EC 2.4.2.1). Catalysed by purine-nucleoside phosphorylase: xapA; purine-nucleoside phosphorylase: deoD.

Modules complete in this genome
Adenine ribonucleotide biosynthesis, IMP => ADP,ATP (M00049)
Guanine ribonucleotide biosynthesis, IMP => GDP,GTP (M00050)
Pyrimidine ribonucleotide biosynthesis, UMP => UDP/UTP,CDP/CTP (M00052)
Deoxyribonucleotide biosynthesis, ADP/GDP/CDP/UDP => dATP/dGTP/dCTP/dUTP (M00053)
Pyrimidine deoxyribonucleotide biosynthesis, UDP => dTTP (M00938)
Guanine ribonucleotide degradation, GMP => Urate (M00959)
Adenine ribonucleotide degradation, AMP => Urate (M00958)
